CHCC5614 (Chrats-Melkonian/mi_cheese): Nitrogen metabolism
Organism: an organism or community that the file does not name
4 reactions and 3 genes.
The model file names no subsystems; reactions are grouped by the subsystem or pathway that their identifiers have in BiGG, VMH, KEGG or MetaCyc, so a group may be only a fragment of its pathway.

1. Carbamate kinase (CBMKr), EC 2.7.2.2
   ATP + CO2 + Ammonium ⇌ ADP + Carbamoyl phosphate + 2 H+  (cytosol)
   Genes: CHCC5614_ID_26_88 or CHCC5614_ID_26_89

2. Nitrite Reductase (Ubiquinole-8, periplasm) (NTRIR3pp)
   3 Ubiquinol-8 [cytosol] + 2 H+ [periplasm] + Nitrite [periplasm] → 3 Ubiquinone-8 [cytosol] + 2 H2O [periplasm] + Ammonium [periplasm]

3. Nitrite reductase (NADH) (NTRIRx)
   4 H+ + 3 NADH + Nitrite → H2O + 3 NAD+ + Ammonium hydroxide  (cytosol)
   Genes: CHCC5614_ID_31_15

4. Nitrite reductase (NADPH) (NTRIRy), EC 1.7.1.4
   4 H+ + 3 NADPH + Nitrite → H2O + 3 NADP+ + Ammonium hydroxide  (cytosol)
   Genes: CHCC5614_ID_31_15

Genes: CHCC5614_ID_26_88, CHCC5614_ID_26_89, CHCC5614_ID_31_15